Propanoate metabolism - Burkholderia pseudomallei NCTC 13179
KEGG pathway bpk00640
Organism: Burkholderia pseudomallei NCTC 13179 (Prokaryotes > Bacteria > Betaproteobacteria > Burkholderia)
Projected from a reference pathway through KEGG orthologs, so not all of it need apply to this organism.
Class: Metabolism > Carbohydrate metabolism

[Methylcitrate cycle (module M00982, complete in this genome)]
Step 1: Oxaloacetate + Propanoyl-CoA <=> 2-Methylcitrate. 2-Methylcitrate + CoA <=> Propanoyl-CoA + Oxaloacetate + H2O (R00931, EC 2.3.3.5). Catalysed by 2-methylcitrate synthase: BBK_5401.
Step 2: 2-Methylcitrate => 2-Methyl-trans-aconitate. 2-Methylcitrate <=> 2-Methyl-trans-aconitate + H2O (R11263, EC 4.2.1.117). Catalysed by 2-methylcitrate dehydratase (2-methyl-trans-aconitate forming): acnD (BBK_5402).
Step 3: 2-Methyl-trans-aconitate <=> (Z)-But-2-ene-1,2,3-tricarboxylate (R11264, EC 5.3.3.-). Catalysed by 2-methylaconitate isomerase: prpF (BBK_5403).
  Alternative to steps 2-3: 2-Methylcitrate => (Z)-But-2-ene-1,2,3-tricarboxylate. 2-Methylcitrate <=> (Z)-But-2-ene-1,2,3-tricarboxylate + H2O (R04424, EC 4.2.1.79). Catalysed by 2-methylcitrate dehydratase: prpD (BBK_4444), BBK_4934.
Step 4: (Z)-But-2-ene-1,2,3-tricarboxylate <=> (2S,3R)-3-Hydroxybutane-1,2,3-tricarboxylate. (2S,3R)-3-Hydroxybutane-1,2,3-tricarboxylate <=> (Z)-But-2-ene-1,2,3-tricarboxylate + H2O (R04425, EC 4.2.1.99). Catalysed by aconitate hydratase A / 2-methylisocitrate dehydratase: acnA (BBK_4445).
Step 5: (2S,3R)-3-Hydroxybutane-1,2,3-tricarboxylate <=> Succinate. (2S,3R)-3-Hydroxybutane-1,2,3-tricarboxylate <=> Pyruvate + Succinate (R00409, EC 4.1.3.30). Catalysed by methylisocitrate lyase: prpB (BBK_5400).
Step 6: Succinate => Fumarate. Quinone + Succinate <=> Hydroquinone + Fumarate (R02164, EC 1.3.5.1). Catalysed by succinate dehydrogenase flavoprotein subunit: sdhA (BBK_4437); succinate dehydrogenase iron-sulfur subunit: BBK_4436, BBK_5041; succinate dehydrogenase cytochrome b subunit: sdhC (BBK_4439); succinate dehydrogenase membrane anchor subunit: sdhD (BBK_4438).
Step 7: Fumarate => (S)-Malate. (S)-Malate <=> Fumarate + H2O (R01082, EC 4.2.1.2). Catalysed by fumarate hydratase, class I: BBK_5592; fumarate hydratase, class II: fumC (BBK_2481).
Step 8: (S)-Malate => Oxaloacetate. (S)-Malate + NAD+ <=> Oxaloacetate + NADH + H+ (R00342, EC 1.1.1.37). Catalysed by malate dehydrogenase: mdh (BBK_4441).

[Further reactions]
  Propenoyl-CoA <=> 3-Hydroxypropionyl-CoA. 3-Hydroxypropionyl-CoA <=> Propenoyl-CoA + H2O (R03045, EC 4.2.1.17). Catalysed by enoyl-CoA hydratase: BBK_1873; 3-hydroxyacyl-CoA dehydrogenase / enoyl-CoA hydratase / 3-hydroxybutyryl-CoA epimerase: BBK_1369.
  3-Oxopropanoate => Acetyl-CoA. 3-Oxopropanoate + CoA + NAD+ <=> Acetyl-CoA + CO2 + NADH + H+ (R00705, EC 1.2.1.18, 1.2.1.27). Catalysed by malonate-semialdehyde dehydrogenase (acetylating) / methylmalonate-semialdehyde dehydrogenase: mmsA (BBK_3743), mmsA (BBK_3872), mmsA (BBK_1444).
  3-Oxopropanoate => Acetyl-CoA. 3-Oxopropanoate + CoA + NADP+ <=> Acetyl-CoA + CO2 + NADPH + H+ (R00706, EC 1.2.1.18). Catalysed by malonate-semialdehyde dehydrogenase (acetylating) / methylmalonate-semialdehyde dehydrogenase: mmsA.
  Propanoyl-CoA <=> Propionyladenylate. Propionyladenylate + CoA <=> AMP + Propanoyl-CoA (R00926, EC 6.2.1.1). Catalysed by acetyl-CoA synthetase: BBK_3873, acs (BBK_5595), BBK_138.
  Propionyladenylate <=> Propanoate. ATP + Propanoate <=> Diphosphate + Propionyladenylate (R01354, EC 6.2.1.1). Catalysed by acetyl-CoA synthetase: BBK_3873, acs, BBK_138.
  Propanoyl phosphate <=> Propanoyl-CoA. Propanoyl-CoA + Orthophosphate <=> Propanoyl phosphate + CoA (R00921, EC 2.3.1.8). Catalysed by phosphate acetyltransferase: BBK_4695.
  Thiamin diphosphate + 2-Oxobutanoate => 2-(alpha-Hydroxypropyl)thiamine diphosphate. 2-Oxobutanoate + Thiamin diphosphate <=> 2-(alpha-Hydroxypropyl)thiamine diphosphate + CO2 (R10996, EC 1.2.4.4). Catalysed by 2-oxoisovalerate dehydrogenase E1 component subunit alpha: bkdA1 (BBK_5053); 2-oxoisovalerate dehydrogenase E1 component subunit beta: bkdA2 (BBK_5052).
  2-(alpha-Hydroxypropyl)thiamine diphosphate + Enzyme N6-(lipoyl)lysine <=> Enzyme N6-(S-propyldihydrolipoyl)lysine + Thiamin diphosphate (R10997, EC 1.2.4.4). Catalysed by 2-oxoisovalerate dehydrogenase E1 component subunit alpha: bkdA1; 2-oxoisovalerate dehydrogenase E1 component subunit beta: bkdA2.
  Enzyme N6-(S-propyldihydrolipoyl)lysine => Enzyme N6-(dihydrolipoyl)lysine + Propanoyl-CoA. Propanoyl-CoA + Enzyme N6-(dihydrolipoyl)lysine <=> CoA + Enzyme N6-(S-propyldihydrolipoyl)lysine (R10998, EC 2.3.1.168). Catalysed by 2-oxoisovalerate dehydrogenase E2 component (dihydrolipoyl transacylase): bkdB (BBK_5051).
  Enzyme N6-(dihydrolipoyl)lysine => Enzyme N6-(lipoyl)lysine. Enzyme N6-(dihydrolipoyl)lysine + NAD+ <=> Enzyme N6-(lipoyl)lysine + NADH + H+ (R07618, EC 1.8.1.4). Catalysed by dihydrolipoyl dehydrogenase: lpdA (BBK_3405), lpdA (BBK_2659), lpdA (BBK_5050).
  Propanoate <=> Propanoyl phosphate. ATP + Propanoate <=> ADP + Propanoyl phosphate (R01353, EC 2.7.2.1). Catalysed by acetate kinase: ackA (BBK_4696).
  3-Oxopropanoate <=> beta-Alanine. L-Alanine + 3-Oxopropanoate <=> Pyruvate + beta-Alanine (R00907, EC 2.6.1.18). Catalysed by beta-alanine--pyruvate transaminase: BBK_3745, BBK_2294.
  Acetyl-CoA => Malonyl-CoA. ATP + Acetyl-CoA + HCO3- <=> ADP + Orthophosphate + Malonyl-CoA (R00742, EC 6.4.1.2). Catalysed by acetyl-CoA carboxylase, biotin carboxylase subunit: accC (BBK_1938), accC (BBK_5390); acetyl-CoA carboxylase carboxyl transferase subunit alpha: accA (BBK_2717); acetyl-CoA carboxylase carboxyl transferase subunit beta: accD (BBK_4413); acetyl-CoA carboxylase biotin carboxyl carrier protein: accB (BBK_1939), BBK_5391.
  (S)-Methylmalonate semialdehyde => Propanoyl-CoA. (S)-Methylmalonate semialdehyde + CoA + NAD+ <=> Propanoyl-CoA + CO2 + NADH + H+ (R00935, EC 1.2.1.27). Catalysed by malonate-semialdehyde dehydrogenase (acetylating) / methylmalonate-semialdehyde dehydrogenase: mmsA.
  Succinate <=> Succinyl-CoA. ATP + Succinate + CoA <=> ADP + Orthophosphate + Succinyl-CoA (R00405, EC 6.2.1.5). Catalysed by succinyl-CoA synthetase alpha subunit: sucD (BBK_727); succinyl-CoA synthetase beta subunit: sucC (BBK_728).
  Glycerone phosphate => Methylglyoxal. Glycerone phosphate <=> Methylglyoxal + Orthophosphate (R01016, EC 4.2.3.3). Catalysed by methylglyoxal synthase: mgsA (BBK_366).
  Methylglyoxal => Hydroxyacetone. Methylglyoxal + NADPH + H+ <=> Hydroxyacetone + NADP+ (R02528, EC 1.1.1.-). Catalysed by NADP-dependent alcohol dehydrogenase: yqhD (BBK_5848).

[Compounds on the reference map, across all species]
Acetyl-CoA; Succinate; Thiamin diphosphate; Malonyl-CoA; Succinyl-CoA; beta-Alanine; Propanoyl-CoA; 2-Oxobutanoate; Glycerone phosphate; Propanoate; (S)-Lactate; 3-Oxopropanoate; (S)-Lactaldehyde; Propanal; Acrylic acid; Methylglyoxal; Propane-1,2-diol; (S)-Methylmalonyl-CoA; Propynoate; Lactoyl-CoA; Propenoyl-CoA; 3-Hydroxypropanoate; (R)-Methylmalonyl-CoA; Methylmalonate; 2-Methylcitrate; beta-Alanyl-CoA; Propanoyl phosphate; (Z)-But-2-ene-1,2,3-tricarboxylate; (2S,3R)-3-Hydroxybutane-1,2,3-tricarboxylate; Hydroxyacetone; 3-Hydroxypropionyl-CoA; Propane-1-ol; Propionyladenylate; 2-Hydroxybutanoic acid; 3-Oxopropionyl-CoA; (S)-Methylmalonate semialdehyde; Enzyme N6-(lipoyl)lysine; Enzyme N6-(dihydrolipoyl)lysine; 2-(alpha-Hydroxypropyl)thiamine diphosphate; Enzyme N6-(S-propyldihydrolipoyl)lysine; 2-Methyl-trans-aconitate

[Modules complete in this genome]
  Methylcitrate cycle (M00982)

[Related pathways]
  Glycolysis / Gluconeogenesis; Citrate cycle (TCA cycle); Glycine, serine and threonine metabolism; Cysteine and methionine metabolism; Valine, leucine and isoleucine degradation; beta-Alanine metabolism; Pyruvate metabolism; C5-Branched dibasic acid metabolism; Pantothenate and CoA biosynthesis
